R_gnavus (DriesClose/Validation-PaRMMoSaHN): inosine-5'-phosphate biosynthesis III
Organism: an organism or community that the file does not name
4 reactions and 3 genes.

1. N6-(1,2-dicarboxyethyl)AMP AMP-lyase (fumarate-forming), EC 4.3.2.2
   Adenylosuccinate ⇌ AMP + Fumarate  (cytosol)
   Genes: BPNJPA_05925

2. 1-(5'-Phosphoribosyl)-5-amino-4-(N-succinocarboxamide)-imidazole AMP-lyase, EC 4.3.2.2
   SAICAR ⇌ H+ + Fumarate + AICAR  (cytosol)
   Genes: BPNJPA_05925

3. 5-carboxyamino-1-(5-phospho-D-ribosyl)imidazole carboxymutase, EC 5.4.99.18
   5-phosphoribosyl-5-carboxyaminoimidazole ⇌ 5'-Phosphoribosyl-4-carboxy-5-aminoimidazole  (cytosol)
   Genes: BPNJPA_00445

4. 1-(5-Phosphoribosyl)-5-amino-4-carboxyimidazole:L-aspartate ligase (ADP-forming), EC 6.3.2.6
   ATP + L-Aspartate + 5'-Phosphoribosyl-4-carboxy-5-aminoimidazole → Phosphate + H+ + ADP + SAICAR  (cytosol)
   Genes: BPNJPA_05915